Transport, periplasmatic in Escherichia coli 97 0003 (part 2 of 6)
Subsystem of AGORA2 Escherichia coli 97 0003, a genome-scale metabolic model of Escherichia coli 97 0003, version 2.01. It holds 1140 reactions.

177. L-alanyl-L-glutamine diffusion extracellular to periplasm (ALAGLNtex)
   L-alanyl-L-glutamine [extracellular space] ⇌ L-alanyl-L-glutamine [periplasm]

178. L-alanyl-L-glutamine transport via ABC system, periplasmatic (ALAGLNabcpp)
   L-alanyl-L-glutamine [periplasm] + ATP [cytosol] + Water [cytosol] → ADP [cytosol] + L-alanyl-L-glutamine [cytosol] + proton [cytosol] + hydrogenphosphate [cytosol]

179. L-alanyl-L-glutamate diffusion extracellular to periplasm (ALAGLUtex)
   L-alanyl-L-glutamate [extracellular space] ⇌ L-alanyl-L-glutamate [periplasm]

180. L-alanyl-L-glutamate transport via ABC system, periplasmatic (ALAGLUabcpp)
   L-alanyl-L-glutamate [periplasm] + ATP [cytosol] + Water [cytosol] → ADP [cytosol] + L-alanyl-L-glutamate [cytosol] + proton [cytosol] + hydrogenphosphate [cytosol]

181. L-alanylglycine diffusion extracellular to periplasm (ALAGLYtex)
   L-alanylglycine [extracellular space] ⇌ L-alanylglycine [periplasm]

182. L-alanylglycine transport via ABC system, periplasmatic (ALAGLYabcpp)
   L-alanylglycine [periplasm] + ATP [cytosol] + Water [cytosol] → ADP [cytosol] + L-alanylglycine [cytosol] + proton [cytosol] + hydrogenphosphate [cytosol]

183. L-alanyl-L-histidine diffusion extracellular to periplasm (ALAHIStex)
   L-alanyl-L-histidine [extracellular space] ⇌ L-alanyl-L-histidine [periplasm]

184. L-alanyl-L-histidine transport via ABC system, periplasmatic (ALAHISabcpp)
   L-alanyl-L-histidine [periplasm] + ATP [cytosol] + Water [cytosol] → ADP [cytosol] + L-alanyl-L-histidine [cytosol] + proton [cytosol] + hydrogenphosphate [cytosol]

185. L-alanyl-L-leucine diffusion extracellular to periplasm (ALALEUtex)
   L-alanyl-L-leucine [extracellular space] ⇌ L-alanyl-L-leucine [periplasm]

186. L-alanyl-L-leucine transport via ABC system, periplasmatic (ALALEUabcpp)
   L-alanyl-L-leucine [periplasm] + ATP [cytosol] + Water [cytosol] → ADP [cytosol] + L-alanyl-L-leucine [cytosol] + proton [cytosol] + hydrogenphosphate [cytosol]

187. L-alanyl-L-threonine diffusion extracellular to periplasm (ALATHRtex)
   L-alanyl-L-threonine [extracellular space] ⇌ L-alanyl-L-threonine [periplasm]

188. L-alanyl-L-threonine transport via ABC system, periplasmatic (ALATHRabcpp)
   L-alanyl-L-threonine [periplasm] + ATP [cytosol] + Water [cytosol] → ADP [cytosol] + L-alanyl-L-threonine [cytosol] + proton [cytosol] + hydrogenphosphate [cytosol]

189. D-alanine diffusion extracellular to periplasm (ALA_Dtex)
   D-alanine [extracellular space] ⇌ D-alanine [periplasm]

190. D-Alanine Transport via Proton Symport, periplasmatic (DALAt2rpp)
   D-alanine [periplasm] + proton [periplasm] ⇌ D-alanine [cytosol] + proton [cytosol]

191. L-alanine diffusion extracellular to periplasm (ALA_Ltex)
   L-alanine [extracellular space] ⇌ L-alanine [periplasm]

192. Transport of Alanine via Pat4, periplasmatic (ALAPAT4tepp)
   L-alanine [periplasm] ⇌ L-alanine [cytosol]

193. L-alanine transport in via proton symport, periplasmatic (ALAt2pp)
   L-alanine [periplasm] + proton [periplasm] → L-alanine [cytosol] + proton [cytosol]

194. Allantoin diffusion extracellular to periplasm (ALLTNtex)
   Allantoin [extracellular space] ⇌ Allantoin [periplasm]

195. Allatoin transport in via proton symport, periplasmatic (ALLTNt2rpp)
   Allantoin [periplasm] + proton [periplasm] ⇌ Allantoin [cytosol] + proton [cytosol]

196. 4-Hydroxyalprazolam Glucuronide diffusion extracellular to periplasm (ALPZ_4OH_GLCtex)
   4-Hydroxyalprazolam Glucuronide [extracellular space] ⇌ 4-Hydroxyalprazolam Glucuronide [periplasm]

197. Glucuronate transport in via proton symport 4-Hydroxyalprazolam Glucuronide, periplasmatic (ALPZ_4OH_GLCt2pp)
   4-Hydroxyalprazolam Glucuronide [periplasm] + proton [periplasm] → 4-Hydroxyalprazolam Glucuronide [cytosol] + proton [cytosol]

198. beta-glucuronidase reaction product export 4-Hydroxyalprazolam, periplasmatic (ALPZ_4OHtepp)
   4-Hydroxyalprazolam [cytosol] → 4-Hydroxyalprazolam [periplasm]

199. 4-Hydroxyalprazolam diffusion extracellular to periplasm (ALPZ_4OHtex)
   4-Hydroxyalprazolam [extracellular space] ⇌ 4-Hydroxyalprazolam [periplasm]

200. Alpha-Hydroxyalprazolam Glucuronide diffusion extracellular to periplasm (ALPZ_AOH_GLCtex)
   Alpha-Hydroxyalprazolam Glucuronide [extracellular space] ⇌ Alpha-Hydroxyalprazolam Glucuronide [periplasm]

201. Glucuronate transport in via proton symport Alpha-Hydroxyalprazolam Glucuronide, periplasmatic (ALPZ_AOH_GLCt2pp)
   Alpha-Hydroxyalprazolam Glucuronide [periplasm] + proton [periplasm] → Alpha-Hydroxyalprazolam Glucuronide [cytosol] + proton [cytosol]

202. beta-glucuronidase reaction product export Alpha-Hydroxyalprazolam, periplasmatic (ALPZ_AOHtepp)
   Alpha-Hydroxyalprazolam [cytosol] → Alpha-Hydroxyalprazolam [periplasm]

203. Alpha-Hydroxyalprazolam diffusion extracellular to periplasm (ALPZ_AOHtex)
   Alpha-Hydroxyalprazolam [extracellular space] ⇌ Alpha-Hydroxyalprazolam [periplasm]

204. Desmethylalfentanil Glucuronide (AM14 Glucuronide) diffusion extracellular to periplasm (AM14_GLCtex)
   Desmethylalfentanil Glucuronide (AM14 Glucuronide) [extracellular space] ⇌ Desmethylalfentanil Glucuronide (AM14 Glucuronide) [periplasm]

205. Glucuronate transport in via proton symport Desmethylalfentanil Glucuronide (AM14 Glucuronide), periplasmatic (AM14_GLCt2pp)
   Desmethylalfentanil Glucuronide (AM14 Glucuronide) [periplasm] + proton [periplasm] → Desmethylalfentanil Glucuronide (AM14 Glucuronide) [cytosol] + proton [cytosol]

206. beta-glucuronidase reaction product export Desmethylalfentanil (AM14), periplasmatic (AM14tepp)
   Desmethylalfentanil (AM14) [cytosol] → Desmethylalfentanil (AM14) [periplasm]

207. Desmethylalfentanil (AM14) diffusion extracellular to periplasm (AM14tex)
   Desmethylalfentanil (AM14) [extracellular space] ⇌ Desmethylalfentanil (AM14) [periplasm]

208. beta-glucuronidase reaction product export AM1c (cyclosporine), periplasmatic (AM1CCStepp)
   AM1c (cyclosporine) [cytosol] → AM1c (cyclosporine) [periplasm]

209. AM1c (cyclosporine) diffusion extracellular to periplasm (AM1CCStex)
   AM1c (cyclosporine) [extracellular space] ⇌ AM1c (cyclosporine) [periplasm]

210. AM1c-glucuronide (cyclosporine) diffusion extracellular to periplasm (AM1CGLCtex)
   AM1c-glucuronide (cyclosporine) [extracellular space] ⇌ AM1c-glucuronide (cyclosporine) [periplasm]

211. Glucuronate transport in via proton symport AM1c-glucuronide (cyclosporine), periplasmatic (AM1CGLCt2pp)
   AM1c-glucuronide (cyclosporine) [periplasm] + proton [periplasm] → AM1c-glucuronide (cyclosporine) [cytosol] + proton [cytosol]

212. N-(4-Hydroxyphenyl)Propanamide Glucuronide (AM5 Glucuronide) diffusion extracellular to periplasm (AM5_GLCtex)
   N-(4-Hydroxyphenyl)Propanamide Glucuronide (AM5 Glucuronide) [extracellular space] ⇌ N-(4-Hydroxyphenyl)Propanamide Glucuronide (AM5 Glucuronide) [periplasm]

213. Glucuronate transport in via proton symport N-(4-Hydroxyphenyl)Propanamide Glucuronide (AM5 Glucuronide), periplasmatic (AM5_GLCt2pp)
   N-(4-Hydroxyphenyl)Propanamide Glucuronide (AM5 Glucuronide) [periplasm] + proton [periplasm] → N-(4-Hydroxyphenyl)Propanamide Glucuronide (AM5 Glucuronide) [cytosol] + proton [cytosol]

214. beta-glucuronidase reaction product export N-(4-Hydroxyphenyl)Propanamide (AM5), periplasmatic (AM5tepp)
   N-(4-Hydroxyphenyl)Propanamide (AM5) [cytosol] → N-(4-Hydroxyphenyl)Propanamide (AM5) [periplasm]

215. N-(4-Hydroxyphenyl)Propanamide (AM5) diffusion extracellular to periplasm (AM5tex)
   N-(4-Hydroxyphenyl)Propanamide (AM5) [extracellular space] ⇌ N-(4-Hydroxyphenyl)Propanamide (AM5) [periplasm]

216. Desmethylnoralfentanil Glucuronide (AM6 Glucuronide) diffusion extracellular to periplasm (AM6_GLCtex)
   Desmethylnoralfentanil Glucuronide (AM6 Glucuronide) [extracellular space] ⇌ Desmethylnoralfentanil Glucuronide (AM6 Glucuronide) [periplasm]

217. Glucuronate transport in via proton symport Desmethylnoralfentanil Glucuronide (AM6 Glucuronide), periplasmatic (AM6_GLCt2pp)
   Desmethylnoralfentanil Glucuronide (AM6 Glucuronide) [periplasm] + proton [periplasm] → Desmethylnoralfentanil Glucuronide (AM6 Glucuronide) [cytosol] + proton [cytosol]

218. beta-glucuronidase reaction product export Desmethylnoralfentanil (AM6), periplasmatic (AM6tepp)
   Desmethylnoralfentanil (AM6) [cytosol] → Desmethylnoralfentanil (AM6) [periplasm]

219. Desmethylnoralfentanil (AM6) diffusion extracellular to periplasm (AM6tex)
   Desmethylnoralfentanil (AM6) [extracellular space] ⇌ Desmethylnoralfentanil (AM6) [periplasm]

220. Carboxylamiodarone Glucuronide (M19) diffusion extracellular to periplasm (AMIO_C_GLCtex)
   Carboxylamiodarone Glucuronide (M19) [extracellular space] ⇌ Carboxylamiodarone Glucuronide (M19) [periplasm]

221. Glucuronate transport in via proton symport Carboxylamiodarone Glucuronide (M19), periplasmatic (AMIO_C_GLCt2pp)
   Carboxylamiodarone Glucuronide (M19) [periplasm] + proton [periplasm] → Carboxylamiodarone Glucuronide (M19) [cytosol] + proton [cytosol]

222. beta-glucuronidase reaction product export Carboxylamiodarone (M12), periplasmatic (AMIO_Ctepp)
   Carboxylamiodarone (M12) [cytosol] → Carboxylamiodarone (M12) [periplasm]

223. Carboxylamiodarone (M12) diffusion extracellular to periplasm (AMIO_Ctex)
   Carboxylamiodarone (M12) [extracellular space] ⇌ Carboxylamiodarone (M12) [periplasm]

224. Amiodarone Glucuronide (M16) diffusion extracellular to periplasm (AMIO_GLCtex)
   Amiodarone Glucuronide (M16) [extracellular space] ⇌ Amiodarone Glucuronide (M16) [periplasm]

225. Glucuronate transport in via proton symport Amiodarone Glucuronide (M16), periplasmatic (AMIO_GLCt2pp)
   Amiodarone Glucuronide (M16) [periplasm] + proton [periplasm] → Amiodarone Glucuronide (M16) [cytosol] + proton [cytosol]

226. beta-glucuronidase reaction product export Amiodarone, periplasmatic (AMIOtepp)
   Amiodarone [cytosol] → Amiodarone [periplasm]

227. Amiodarone diffusion extracellular to periplasm (AMIOtex)
   Amiodarone [extracellular space] ⇌ Amiodarone [periplasm]

228. Amantadine M6 Glucuronide diffusion extracellular to periplasm (AMNTD_M6_GLCtex)
   Amantadine M6 Glucuronide [extracellular space] ⇌ Amantadine M6 Glucuronide [periplasm]

229. Glucuronate transport in via proton symport Amantadine M6 Glucuronide, periplasmatic (AMNTD_M6_GLCt2pp)
   Amantadine M6 Glucuronide [periplasm] + proton [periplasm] → Amantadine M6 Glucuronide [cytosol] + proton [cytosol]

230. beta-glucuronidase reaction product export Oxidation Product Of M3 M6, periplasmatic (AMNTD_M6tepp)
   Oxidation Product Of M3 M6 [cytosol] → Oxidation Product Of M3 M6 [periplasm]

231. Oxidation Product Of M3 M6 diffusion extracellular to periplasm (AMNTD_M6tex)
   Oxidation Product Of M3 M6 [extracellular space] ⇌ Oxidation Product Of M3 M6 [periplasm]

232. 4-Aminobenzoylglycine Glucuronide diffusion extracellular to periplasm (AMN_B_GLY_GLCtex)
   4-Aminobenzoylglycine Glucuronide [extracellular space] ⇌ 4-Aminobenzoylglycine Glucuronide [periplasm]

233. Glucuronate transport in via proton symport 4-Aminobenzoylglycine Glucuronide, periplasmatic (AMN_B_GLY_GLCt2pp)
   4-Aminobenzoylglycine Glucuronide [periplasm] + proton [periplasm] → 4-Aminobenzoylglycine Glucuronide [cytosol] + proton [cytosol]

234. beta-glucuronidase reaction product export 4-Aminobenzoylglycine, periplasmatic (AMN_B_GLYtepp)
   4-Aminobenzoylglycine [cytosol] → 4-Aminobenzoylglycine [periplasm]

235. 4-Aminobenzoylglycine diffusion extracellular to periplasm (AMN_B_GLYtex)
   4-Aminobenzoylglycine [extracellular space] ⇌ 4-Aminobenzoylglycine [periplasm]

236. 7-Amino Nitrozepam diffusion extracellular to periplasm (ANZPtex)
   7-Amino Nitrozepam [extracellular space] ⇌ 7-Amino Nitrozepam [periplasm]

237. L-arabinose diffusion extracellular to periplasm (ARAB_Ltex)
   L-arabinose [extracellular space] ⇌ L-arabinose [periplasm]

238. L-arabinose transport via ABC system, periplasmatic (ARBabcpp), EC 3.6.3.17
   L-arabinose [periplasm] + ATP [cytosol] + Water [cytosol] → ADP [cytosol] + L-arabinose [cytosol] + proton [cytosol] + hydrogenphosphate [cytosol]

239. L-arabinose transport via proton symport, periplasmatic (ARBt2rpp)
   L-arabinose [periplasm] + proton [periplasm] ⇌ L-arabinose [cytosol] + proton [cytosol]

240. Arbutin diffusion extracellular to periplasm (ARBTtex)
   Arbutin [extracellular space] ⇌ Arbutin [periplasm]

241. arbutin transport via PEP:Pyr PTS, periplasmatic (ARBTptspp)
   Arbutin [periplasm] + Phosphoenolpyruvate [cytosol] → Arbutin 6-phosphate [cytosol] + Pyruvate [cytosol]

242. L-arginine diffusion extracellular to periplasm (ARG_Ltex)
   L-arginine [extracellular space] ⇌ L-arginine [periplasm]

243. Y+Lat2 Utilized Transport, periplasmatic (r1667pp)
   L-arginine [periplasm] + Ornithine [cytosol] ⇌ L-arginine [cytosol] + Ornithine [periplasm]

244. ornithine transport via ABC system, periplasmatic (ORNabcpp), EC 3.6.3.21
   ATP [cytosol] + Water [cytosol] + Ornithine [periplasm] → ADP [cytosol] + proton [cytosol] + Ornithine [cytosol] + hydrogenphosphate [cytosol]

245. putrescine/ornithine antiporter, periplasmatic (PTRCORNt7pp)
   Ornithine [cytosol] + Putrescine [periplasm] ⇌ Ornithine [periplasm] + Putrescine [cytosol]

246. Ornithine diffusion extracellular to periplasm (ORNtex)
   Ornithine [extracellular space] ⇌ Ornithine [periplasm]

247. putrescine excretion (cytosol to extracellular), periplasmatic (PTRCtex2pp)
   Putrescine [cytosol] → Putrescine [periplasm]

248. Putrescine-ABC transport, periplasmatic (PTRCabcpp), EC 3.6.3.31
   ATP [cytosol] + Water [cytosol] + Putrescine [periplasm] → ADP [cytosol] + proton [cytosol] + hydrogenphosphate [cytosol] + Putrescine [cytosol]

249. putrescine transport in via proton symport, periplasmatic (PTRCt2pp)
   proton [periplasm] + Putrescine [periplasm] → proton [cytosol] + Putrescine [cytosol]

250. Putrescine diffusion extracellular to periplasm (PTRCtex)
   Putrescine [extracellular space] ⇌ Putrescine [periplasm]

251. L-asparagine diffusion extracellular to periplasm (ASN_Ltex)
   L-asparagine [extracellular space] ⇌ L-asparagine [periplasm]

252. L-asparagine reversible transport via proton symport, periplasmatic (ASNt2rpp)
   L-asparagine [periplasm] + proton [periplasm] ⇌ L-asparagine [cytosol] + proton [cytosol]

253. arsenite diffusion extracellular to periplasm (ASO3tex)
   arsenite [extracellular space] ⇌ arsenite [periplasm]

254. arsenite transport via diffusion, periplasmatic (ASO3tpp)
   arsenite [periplasm] ⇌ arsenite [cytosol]

255. arsenate diffusion extracellular to periplasm (ASO4tex)
   arsenate [extracellular space] ⇌ arsenate [periplasm]

256. Arsenate transport via permease, periplasmatic (ASO4tpp)
   arsenate [periplasm] ⇌ arsenate [cytosol]

257. L-aspartate diffusion extracellular to periplasm (ASP_Ltex)
   L-aspartate [extracellular space] ⇌ L-aspartate [periplasm]

258. L-aspartate transport via ABC system, periplasmatic (ASPabcpp), EC 3.6.3.21
   L-aspartate [periplasm] + ATP [cytosol] + Water [cytosol] → ADP [cytosol] + L-aspartate [cytosol] + proton [cytosol] + hydrogenphosphate [cytosol]

259. Aspartate transport via proton symport (2 H) irreversible, periplasmatic (ASPt2_2ipp)
   L-aspartate [periplasm] + 2 proton [periplasm] → L-aspartate [cytosol] + 2 proton [cytosol]

260. L-asparate transport via proton symport (3 H), periplasmatic (ASPt2_3pp)
   L-aspartate [periplasm] + 3 proton [periplasm] → L-aspartate [cytosol] + 3 proton [cytosol]

261. beta-glucuronidase reaction product export atorvastatin-acid, periplasmatic (ATVACIDtepp)
   atorvastatin-acid [cytosol] → atorvastatin-acid [periplasm]

262. atorvastatin-acid diffusion extracellular to periplasm (ATVACIDtex)
   atorvastatin-acid [extracellular space] ⇌ atorvastatin-acid [periplasm]

263. atorvastatin-acyl-glucuronide / G2 diffusion extracellular to periplasm (ATVACYLGLUCtex)
   atorvastatin-acyl-glucuronide / G2 [extracellular space] ⇌ atorvastatin-acyl-glucuronide / G2 [periplasm]

264. Glucuronate transport in via proton symport atorvastatin-acyl-glucuronide / G2, periplasmatic (ATVACYLGLUCt2pp)
   atorvastatin-acyl-glucuronide / G2 [periplasm] + proton [periplasm] → atorvastatin-acyl-glucuronide / G2 [cytosol] + proton [cytosol]

265. atorvastatin-ether-glucuronide -G1 diffusion extracellular to periplasm (ATVETHGLUCtex)
   atorvastatin-ether-glucuronide -G1 [extracellular space] ⇌ atorvastatin-ether-glucuronide -G1 [periplasm]

266. Glucuronate transport in via proton symport atorvastatin-ether-glucuronide -G1, periplasmatic (ATVETHGLUCt2pp)
   atorvastatin-ether-glucuronide -G1 [periplasm] + proton [periplasm] → atorvastatin-ether-glucuronide -G1 [cytosol] + proton [cytosol]

267. atorvastatin-lactone-ether-glucuronide / G3 diffusion extracellular to periplasm (ATVLACGLUCtex)
   atorvastatin-lactone-ether-glucuronide / G3 [extracellular space] ⇌ atorvastatin-lactone-ether-glucuronide / G3 [periplasm]

268. Glucuronate transport in via proton symport atorvastatin-lactone-ether-glucuronide / G3, periplasmatic (ATVLACGLUCt2pp)
   atorvastatin-lactone-ether-glucuronide / G3 [periplasm] + proton [periplasm] → atorvastatin-lactone-ether-glucuronide / G3 [cytosol] + proton [cytosol]

269. beta-glucuronidase reaction product export atorvastatin-lactone, periplasmatic (ATVLACtepp)
   atorvastatin-lactone [cytosol] → atorvastatin-lactone [periplasm]

270. atorvastatin-lactone diffusion extracellular to periplasm (ATVLACtex)
   atorvastatin-lactone [extracellular space] ⇌ atorvastatin-lactone [periplasm]

271. Bis-(P-Hydroxy-Phenyl)-Pyridyl-2-Methane Glucuronide diffusion extracellular to periplasm (BHPM_GLCtex)
   Bis-(P-Hydroxy-Phenyl)-Pyridyl-2-Methane Glucuronide [extracellular space] ⇌ Bis-(P-Hydroxy-Phenyl)-Pyridyl-2-Methane Glucuronide [periplasm]

272. Glucuronate transport in via proton symport Bis-(P-Hydroxy-Phenyl)-Pyridyl-2-Methane Glucuronide, periplasmatic (BHPM_GLCt2pp)
   Bis-(P-Hydroxy-Phenyl)-Pyridyl-2-Methane Glucuronide [periplasm] + proton [periplasm] → Bis-(P-Hydroxy-Phenyl)-Pyridyl-2-Methane Glucuronide [cytosol] + proton [cytosol]

273. beta-glucuronidase reaction product export (Bis-(P-Hydroxyphenyl)-Pyridyl-2-Methane, periplasmatic (BHPMtepp)
   (Bis-(P-Hydroxyphenyl)-Pyridyl-2-Methane [cytosol] → (Bis-(P-Hydroxyphenyl)-Pyridyl-2-Methane [periplasm]

274. (Bis-(P-Hydroxyphenyl)-Pyridyl-2-Methane diffusion extracellular to periplasm (BHPMtex)
   (Bis-(P-Hydroxyphenyl)-Pyridyl-2-Methane [extracellular space] ⇌ (Bis-(P-Hydroxyphenyl)-Pyridyl-2-Methane [periplasm]

275. beta-glucuronidase reaction product export BILR 355, periplasmatic (BILR_355tepp)
   BILR 355 [cytosol] → BILR 355 [periplasm]

276. BILR 355 diffusion extracellular to periplasm (BILR_355tex)
   BILR 355 [extracellular space] ⇌ BILR 355 [periplasm]

277. BILR M10 diffusion extracellular to periplasm (BILR_M10tex)
   BILR M10 [extracellular space] ⇌ BILR M10 [periplasm]

278. Glucuronate transport in via proton symport BILR M10, periplasmatic (BILR_M10t2pp)
   BILR M10 [periplasm] + proton [periplasm] → BILR M10 [cytosol] + proton [cytosol]

279. BILR M12 diffusion extracellular to periplasm (BILR_M12tex)
   BILR M12 [extracellular space] ⇌ BILR M12 [periplasm]

280. Glucuronate transport in via proton symport BILR M12, periplasmatic (BILR_M12t2pp)
   BILR M12 [periplasm] + proton [periplasm] → BILR M12 [cytosol] + proton [cytosol]

281. beta-glucuronidase reaction product export BILR M14, periplasmatic (BILR_M14tepp)
   BILR M14 [cytosol] → BILR M14 [periplasm]

282. BILR M14 diffusion extracellular to periplasm (BILR_M14tex)
   BILR M14 [extracellular space] ⇌ BILR M14 [periplasm]

283. BILR M15 diffusion extracellular to periplasm (BILR_M15tex)
   BILR M15 [extracellular space] ⇌ BILR M15 [periplasm]

284. Glucuronate transport in via proton symport BILR M15, periplasmatic (BILR_M15t2pp)
   BILR M15 [periplasm] + proton [periplasm] → BILR M15 [cytosol] + proton [cytosol]

285. BILR M16 diffusion extracellular to periplasm (BILR_M16tex)
   BILR M16 [extracellular space] ⇌ BILR M16 [periplasm]

286. Glucuronate transport in via proton symport BILR M16, periplasmatic (BILR_M16t2pp)
   BILR M16 [periplasm] + proton [periplasm] → BILR M16 [cytosol] + proton [cytosol]

287. beta-glucuronidase reaction product export BILR M7, periplasmatic (BILR_M7tepp)
   BILR M7 [cytosol] → BILR M7 [periplasm]

288. BILR M7 diffusion extracellular to periplasm (BILR_M7tex)
   BILR M7 [extracellular space] ⇌ BILR M7 [periplasm]

289. Bosentan Glucuronide diffusion extracellular to periplasm (BSN_GLCtex)
   Bosentan Glucuronide [extracellular space] ⇌ Bosentan Glucuronide [periplasm]

290. Glucuronate transport in via proton symport Bosentan Glucuronide, periplasmatic (BSN_GLCt2pp)
   Bosentan Glucuronide [periplasm] + proton [periplasm] → Bosentan Glucuronide [cytosol] + proton [cytosol]

291. beta-glucuronidase reaction product export Bosentan, periplasmatic (BSNtepp)
   Bosentan [cytosol] → Bosentan [periplasm]

292. Bosentan diffusion extracellular to periplasm (BSNtex)
   Bosentan [extracellular space] ⇌ Bosentan [periplasm]

293. Biotin diffusion extracellular to periplasm (BTNtex)
   Biotin [extracellular space] ⇌ Biotin [periplasm]

294. Biotin uptake via permease (reversible), periplasmatic (BTNT5rpp)
   Biotin [periplasm] ⇌ Biotin [cytosol]

295. butanesulfonate diffusion extracellular to periplasm (BUTSO3tex)
   butanesulfonate [extracellular space] ⇌ butanesulfonate [periplasm]

296. butanesulfonate transport via ABC system, periplasmatic (BUTSO3abcpp)
   ATP [cytosol] + butanesulfonate [periplasm] + Water [cytosol] → ADP [cytosol] + butanesulfonate [cytosol] + proton [cytosol] + hydrogenphosphate [cytosol]

297. Benzamide transport via proton symport, periplasm (BZAMt2rpp)
   Benzamide [periplasm] + proton [periplasm] ⇌ Benzamide [cytosol] + proton [cytosol]

298. Benzoic Acid Glucuronide diffusion extracellular to periplasm (BZ_GLCtex)
   Benzoic Acid Glucuronide [extracellular space] ⇌ Benzoic Acid Glucuronide [periplasm]

299. Glucuronate transport in via proton symport Benzoic Acid Glucuronide, periplasmatic (BZ_GLCt2pp)
   Benzoic Acid Glucuronide [periplasm] + proton [periplasm] → Benzoic Acid Glucuronide [cytosol] + proton [cytosol]

300. beta-glucuronidase reaction product export Benzoate, periplasmatic (BZtepp)
   benzoate [cytosol] → benzoate [periplasm]

301. benzoate diffusion extracellular to periplasm (BZtex)
   benzoate [extracellular space] ⇌ benzoate [periplasm]

302. chenodeoxycholate diffusion extracellular to periplasm (C02528tex)
   chenodeoxycholate [extracellular space] ⇌ chenodeoxycholate [periplasm]

303. Bile acid transport, chenodeoxycholate, periplasmatic (BIACt2pp)
   chenodeoxycholate [periplasm] + proton [periplasm] ⇌ chenodeoxycholate [cytosol] + proton [cytosol]

304. calcium(2+) diffusion extracellular to periplasm (CA2tex), EC 3.6.3.8
   calcium(2+) [extracellular space] ⇌ calcium(2+) [periplasm]

305. Calcium transport via proton antiport, irreversible, periplasmatic (CAt4ipp)
   calcium(2+) [periplasm] + proton [cytosol] → calcium(2+) [cytosol] + proton [periplasm]

306. S-carboxy ibuprofen glucuronide diffusion extracellular to periplasm (CARIBUPGLU_Stex)
   S-carboxy ibuprofen glucuronide [extracellular space] ⇌ S-carboxy ibuprofen glucuronide [periplasm]

307. Glucuronate transport in via proton symport (in),S-carboxy ibuprofen glucuronide, periplasmatic (CARIBUPGLU_St2pp)
   S-carboxy ibuprofen glucuronide [periplasm] + proton [periplasm] → S-carboxy ibuprofen glucuronide [cytosol] + proton [cytosol]

308. beta-glucuronidase reaction product export,S-carboxy ibuprofen, periplasmatic (CARIBUP_Stepp)
   S-carboxy ibuprofen [cytosol] → S-carboxy ibuprofen [periplasm]

309. S-carboxy ibuprofen diffusion extracellular to periplasm (CARIBUP_Stex)
   S-carboxy ibuprofen [extracellular space] ⇌ S-carboxy ibuprofen [periplasm]

310. Cob(I)alamin diffusion extracellular to periplasm (CBL1tex)
   Cob(I)alamin [extracellular space] ⇌ Cob(I)alamin [periplasm]

311. Cob(1)alamin transport via ABC system, periplasmatic (CBL1abcpp), EC 3.6.3.33
   ATP [cytosol] + Cob(I)alamin [periplasm] + Water [cytosol] → ADP [cytosol] + Cob(I)alamin [cytosol] + proton [cytosol] + hydrogenphosphate [cytosol]

312. Cobalamin secretion, periplasmatic (CBl1tepp)
   Cob(I)alamin [cytosol] → Cob(I)alamin [periplasm]

313. Cob(II)alamin diffusion extracellular to periplasm (CBL2tex)
   Cob(II)alamin [extracellular space] ⇌ Cob(II)alamin [periplasm]

314. Cob(II)alamin transport via ABC system, periplasmatic (CBL2abcpp)
   ATP [cytosol] + Cob(II)alamin [periplasm] + Water [cytosol] → ADP [cytosol] + Cob(II)alamin [cytosol] + proton [cytosol] + hydrogenphosphate [cytosol]

315. Carbamazepine Glucuronide diffusion extracellular to periplasm (CBZ_GLCtex)
   Carbamazepine Glucuronide [extracellular space] ⇌ Carbamazepine Glucuronide [periplasm]

316. Glucuronate transport in via proton symport Carbamazepine Glucuronide, periplasmatic (CBZ_GLCt2pp)
   Carbamazepine Glucuronide [periplasm] + proton [periplasm] → Carbamazepine Glucuronide [cytosol] + proton [cytosol]

317. beta-glucuronidase reaction product export Carbamazepine, periplasmatic (CBZtepp)
   Carbamazepine [cytosol] → Carbamazepine [periplasm]

318. Carbamazepine diffusion extracellular to periplasm (CBZtex)
   Carbamazepine [extracellular space] ⇌ Carbamazepine [periplasm]

319. cadmium transport out via ABC system, periplasmatic (CD2abc1pp)
   ATP [cytosol] + Cadmium [cytosol] + Water [cytosol] → ADP [cytosol] + Cadmium [periplasm] + proton [cytosol] + hydrogenphosphate [cytosol]

320. Cadmium diffusion extracellular to periplasm (CD2tex)
   Cadmium [extracellular space] ⇌ Cadmium [periplasm]

321. CD6168 Glucuronide diffusion extracellular to periplasm (CD6168_GLCtex)
   CD6168 Glucuronide [extracellular space] ⇌ CD6168 Glucuronide [periplasm]

322. Glucuronate transport in via proton symport CD6168 Glucuronide, periplasmatic (CD6168_GLCt2pp)
   CD6168 Glucuronide [periplasm] + proton [periplasm] → CD6168 Glucuronide [cytosol] + proton [cytosol]

323. beta-glucuronidase reaction product export CD6168, periplasmatic (CD6168tepp)
   CD6168 [cytosol] → CD6168 [periplasm]

324. CD6168 diffusion extracellular to periplasm (CD6168tex)
   CD6168 [extracellular space] ⇌ CD6168 [periplasm]

325. L-cysteinylglycine diffusion extracellular to periplasm (CGLYtex)
   L-cysteinylglycine [extracellular space] ⇌ L-cysteinylglycine [periplasm]

326. L-cysteinylglycine transport via ABC system, periplasmatic (CGLYabcpp)
   ATP [cytosol] + L-cysteinylglycine [periplasm] + Water [cytosol] → ADP [cytosol] + L-cysteinylglycine [cytosol] + proton [cytosol] + hydrogenphosphate [cytosol]

327. Chloramphenicol 3-Glucuronide diffusion extracellular to periplasm (CHLPHNCL_GLCtex)
   Chloramphenicol 3-Glucuronide [extracellular space] ⇌ Chloramphenicol 3-Glucuronide [periplasm]

328. Glucuronate transport in via proton symport Chloramphenicol 3-Glucuronide, periplasmatic (CHLPHNCL_GLCt2pp)
   Chloramphenicol 3-Glucuronide [periplasm] + proton [periplasm] → Chloramphenicol 3-Glucuronide [cytosol] + proton [cytosol]

329. beta-glucuronidase reaction product export Chloramphenicol, periplasmatic (CHLPHNCLtepp)
   Chloramphenicol [cytosol] → Chloramphenicol [periplasm]

330. Chloramphenicol diffusion extracellular to periplasm (CHLPHNCLtex)
   Chloramphenicol [extracellular space] ⇌ Chloramphenicol [periplasm]

331. Cholate diffusion extracellular to periplasm (CHOLATEtex)
   Cholate [extracellular space] ⇌ Cholate [periplasm]

332. Bile acid transport, cholate, periplasmatic (BIACt1pp)
   Cholate [periplasm] + proton [periplasm] ⇌ Cholate [cytosol] + proton [cytosol]

333. Choline diffusion extracellular to periplasm (CHOLtex)
   Choline [extracellular space] ⇌ Choline [periplasm]

334. choline transport via proton symport, reversible, periplasmatic (CHLt2rpp)
   Choline [periplasm] + proton [periplasm] ⇌ Choline [cytosol] + proton [cytosol]

335. Citrate diffusion extracellular to periplasm (CITtex)
   Citrate [extracellular space] ⇌ Citrate [periplasm]

336. Citrate transport via succinate antiport, periplasmatic (CITt7pp)
   Citrate [periplasm] + Succinate [cytosol] ⇌ Citrate [cytosol] + Succinate [periplasm]

337. succinate transport via proton symport (2 H), periplasmatic (SUCCt2_2pp)
   2 proton [periplasm] + Succinate [periplasm] → 2 proton [cytosol] + Succinate [cytosol]

338. Succinate transport via diffusion, periplasmatic (SUCCtpp)
   Succinate [cytosol] ⇌ Succinate [periplasm]

339. Succintate transport via proton symport (3 H), periplasmatic (SUCCt2_3pp)
   3 proton [periplasm] + Succinate [periplasm] → 3 proton [cytosol] + Succinate [cytosol]

340. Succinate diffusion extracellular to periplasm (SUCCtex)
   Succinate [extracellular space] ⇌ Succinate [periplasm]

341. Carboxycelecoxib Glucuronide diffusion extracellular to periplasm (CLCXB_C_GLCtex)
   Carboxycelecoxib Glucuronide [extracellular space] ⇌ Carboxycelecoxib Glucuronide [periplasm]

342. Glucuronate transport in via proton symport Carboxycelecoxib Glucuronide, periplasmatic (CLCXB_C_GLCt2pp)
   Carboxycelecoxib Glucuronide [periplasm] + proton [periplasm] → Carboxycelecoxib Glucuronide [cytosol] + proton [cytosol]

343. beta-glucuronidase reaction product export Carboxycelecoxib, periplasmatic (CLCXB_Ctepp)
   Carboxycelecoxib [cytosol] → Carboxycelecoxib [periplasm]

344. Carboxycelecoxib diffusion extracellular to periplasm (CLCXB_Ctex)
   Carboxycelecoxib [extracellular space] ⇌ Carboxycelecoxib [periplasm]

345. Celecoxib Glucuronide diffusion extracellular to periplasm (CLCXB_GLCtex)
   Celecoxib Glucuronide [extracellular space] ⇌ Celecoxib Glucuronide [periplasm]

346. Glucuronate transport in via proton symport Celecoxib Glucuronide, periplasmatic (CLCXB_GLCt2pp)
   Celecoxib Glucuronide [periplasm] + proton [periplasm] → Celecoxib Glucuronide [cytosol] + proton [cytosol]

347. beta-glucuronidase reaction product export Celecoxib, periplasmatic (CLCXBtepp)
   Celecoxib [cytosol] → Celecoxib [periplasm]

348. Celecoxib diffusion extracellular to periplasm (CLCXBtex)
   Celecoxib [extracellular space] ⇌ Celecoxib [periplasm]

349. beta-glucuronidase reaction product export Clopidogrel Carboxylic Acid, periplasmatic (CLOBI_Ctepp)
   Clopidogrel Carboxylic Acid [cytosol] → Clopidogrel Carboxylic Acid [periplasm]

350. Clopidogrel Carboxylic Acid diffusion extracellular to periplasm (CLOBI_Ctex)
   Clopidogrel Carboxylic Acid [extracellular space] ⇌ Clopidogrel Carboxylic Acid [periplasm]

351. Clopidogrel Acyl-Beta-D-Glucuronide diffusion extracellular to periplasm (CLOBI_GLCtex)
   Clopidogrel Acyl-Beta-D-Glucuronide [extracellular space] ⇌ Clopidogrel Acyl-Beta-D-Glucuronide [periplasm]

352. Glucuronate transport in via proton symport Clopidogrel Acyl-Beta-D-Glucuronide, periplasmatic (CLOBI_GLCt2pp)
   Clopidogrel Acyl-Beta-D-Glucuronide [periplasm] + proton [periplasm] → Clopidogrel Acyl-Beta-D-Glucuronide [cytosol] + proton [cytosol]

353. Chloride diffusion extracellular to periplasm (CLtex)
   Chloride [extracellular space] ⇌ Chloride [periplasm]

354. Major Facilitator(MFS) TCDB:2.A.1.14.6, periplasmatic (r2137pp)
   Chloride [periplasm] ⇌ Chloride [cytosol]

355. carbon dioxide diffusion extracellular to periplasm (CO2tex)
   Carbon dioxide [extracellular space] ⇌ Carbon dioxide [periplasm]

356. CO2 Transporter via Diffusion, periplasmatic (CO2tpp)
   Carbon dioxide [periplasm] ⇌ Carbon dioxide [cytosol]

357. Co2+ diffusion extracellular to periplasm (COBALT2tex)
   Co2+ [extracellular space] ⇌ Co2+ [periplasm]

358. cobalt transport in/out via permease (no H+), periplasmatic (COBALTt5pp)
   Co2+ [cytosol] ⇌ Co2+ [periplasm]

359. L-Carnitine diffusion extracellular to periplasm (CRNtex)
   L-Carnitine [extracellular space] ⇌ L-Carnitine [periplasm]

360. Carnitine/butyrobetaine antiporter, periplasmatic (CRNt7pp)
   L-Carnitine [periplasm] + gamma-butyrobetaine [cytosol] ⇌ L-Carnitine [cytosol] + gamma-butyrobetaine [periplasm]

361. gamma-butyrobetaine diffusion extracellular to periplasm (GBBTNtex)
   gamma-butyrobetaine [extracellular space] ⇌ gamma-butyrobetaine [periplasm]

362. beta-glucuronidase reaction product export cerivastatin-M1, periplasmatic (CRVSM1tepp)
   cerivastatin-M1 [cytosol] → cerivastatin-M1 [periplasm]

363. cerivastatin-M1 diffusion extracellular to periplasm (CRVSM1tex)
   cerivastatin-M1 [extracellular space] ⇌ cerivastatin-M1 [periplasm]

364. beta-glucuronidase reaction product export cerivastatin-M23, periplasmatic (CRVSM23tepp)
   cerivastatin-M23 [cytosol] → cerivastatin-M23 [periplasm]

365. cerivastatin-M23 diffusion extracellular to periplasm (CRVSM23tex)
   cerivastatin-M23 [extracellular space] ⇌ cerivastatin-M23 [periplasm]

366. cytosine diffusion extracellular to periplasm (CSNtex)
   cytosine [extracellular space] ⇌ cytosine [periplasm]

367. cytosine transport in via proton symport, periplasmatic (CSNt2pp)
   cytosine [periplasm] + proton [periplasm] → cytosine [cytosol] + proton [cytosol]

368. crotonobetaine diffusion extracellular to periplasm (CTBTtex)
   crotonobetaine [extracellular space] ⇌ crotonobetaine [periplasm]

369. Crotonobetaine transport, periplasmatic (CTBTtpp)
   crotonobetaine [cytosol] → crotonobetaine [periplasm]

370. Cu2+ diffusion extracellular to periplasm (CU2tex)
   Cu2+ [extracellular space] ⇌ Cu2+ [periplasm]

371. Copper transport via ABC system, periplasmatic (Cuabcpp)
   ATP [cytosol] + Cu2+ [periplasm] + Water [cytosol] → ADP [cytosol] + Cu2+ [cytosol] + proton [cytosol] + hydrogenphosphate [cytosol]

372. Copper export via ATPase, periplasmatic (Cut1pp)
   ATP [cytosol] + Cu2+ [cytosol] + Water [cytosol] → ADP [cytosol] + Cu2+ [periplasm] + proton [cytosol] + hydrogenphosphate [cytosol]

373. cerivastatin-M1-glucuronide diffusion extracellular to periplasm (CVM1GLUCtex)
   cerivastatin-M1-glucuronide [extracellular space] ⇌ cerivastatin-M1-glucuronide [periplasm]